Path2Models BMID000000141021: Glycerolipid metabolism
Organism: Borrelia afzelii (strain PKo)
4 reactions and 3 genes.
The model assigns no subsystems; reactions are grouped by the KEGG pathway of their KEGG reaction, so a group may be only a fragment of its pathway. Arrows are two-way because the pipeline did not curate directions.

1. acyl-CoA:1-acyl-sn-glycerol-3-phosphate 2-O-acyltransferase (MNXR7806_i), EC 2.3.1.51
   a 1,2-diacylglycerol-3-phosphate + CoA <=> 1-acyl-sn-glycerol 3-phosphate + acyl-CoA  (intracellular)
   Genes: BAPKO_0037

2. acyl-CoA:sn-glycerol-3-phosphate 1-O-acyltransferase (MNXR6027_i), EC 2.3.1.15
   CoA + 1-acyl-sn-glycerol 3-phosphate <=> acyl-CoA + sn-glycerol 3-phosphate(2-)  (intracellular)
   Genes: BAPKO_0336

3. ATP:glycerol 3-phosphotransferase (MNXR2771_i), EC 2.7.1.30
   H(+) + sn-glycerol 3-phosphate(2-) + ADP <=> ATP + alditol  (intracellular)
   Genes: BAPKO_0250

4. sn-glycerol-3-phosphate phosphohydrolase (MNXR2452_i), EC 3.1.3.21
   H2O + sn-glycerol 3-phosphate(2-) <=> alditol + phosphate  (intracellular)
   Genes: BAPKO_0250

Genes: BAPKO_0037, BAPKO_0336, BAPKO_0250